Pathway: Fatty acid biosynthesis - Enterococcus faecalis ATCC 29212
KEGG pathway efq00061
Organism: Enterococcus faecalis ATCC 29212 (Prokaryotes > Bacteria > Bacilli > Enterococcus)
Derived from the reference map by orthology, which does not show that the pathway is active here.
Class: Metabolism > Lipid metabolism

Fatty acid biosynthesis, elongation (module M00083, complete in this genome):
(1) Acetyl-[acyl-carrier protein] + Malonyl-[acyl-carrier protein] => Acetoacetyl-[acp]. Acetyl-[acyl-carrier protein] + Malonyl-[acyl-carrier protein] <=> Acetoacetyl-[acp] + CO2 + Acyl-carrier protein (R04355, EC 2.3.1.179). Catalysed by 3-oxoacyl-[acyl-carrier-protein] synthase II: fabF (DR75_1574), fabF (DR75_2331).
(2) Acetoacetyl-[acp] <=> (3R)-3-Hydroxybutanoyl-[acyl-carrier protein]. (3R)-3-Hydroxybutanoyl-[acyl-carrier protein] + NADP+ <=> Acetoacetyl-[acp] + NADPH + H+ (R04533, EC 1.1.1.100). Catalysed by 3-oxoacyl-[acyl-carrier protein] reductase: fabG (DR75_1575), DR75_769.
(3) (3R)-3-Hydroxybutanoyl-[acyl-carrier protein] <=> But-2-enoyl-[acyl-carrier protein]. (3R)-3-Hydroxybutanoyl-[acyl-carrier protein] <=> But-2-enoyl-[acyl-carrier protein] + H2O (R04428, EC 4.2.1.59). Catalysed by 3-hydroxyacyl-[acyl-carrier-protein] dehydratase: fabZ (DR75_1572), fabZ (DR75_2332).
(4) But-2-enoyl-[acyl-carrier protein] <=> Butyryl-[acp]. Butyryl-[acp] + NAD+ <=> But-2-enoyl-[acyl-carrier protein] + NADH + H+ (R04429, EC 1.3.1.9). Catalysed by enoyl-[acyl-carrier protein] reductase I: fabI (DR75_2330); enoyl-[acyl-carrier protein] reductase II: DR75_1577. Alternatively: Butyryl-[acp] + NADP+ <=> But-2-enoyl-[acyl-carrier protein] + NADPH + H+ (R04430, EC 1.3.1.10). Catalysed by enoyl-[acyl-carrier protein] reductase I: fabI.
(5) Butyryl-[acp] + Malonyl-[acyl-carrier protein] => 3-Oxohexanoyl-[acp]. Butyryl-[acp] + Malonyl-[acyl-carrier protein] <=> 3-Oxohexanoyl-[acp] + CO2 + Acyl-carrier protein (R04952, EC 2.3.1.179). Catalysed by 3-oxoacyl-[acyl-carrier-protein] synthase II: fabF.
(6) 3-Oxohexanoyl-[acp] <=> (3R)-3-Hydroxyhexanoyl-[acyl-carrier protein]. (3R)-3-Hydroxyhexanoyl-[acyl-carrier protein] + NADP+ <=> 3-Oxohexanoyl-[acp] + NADPH + H+ (R04953, EC 1.1.1.100). Catalysed by 3-oxoacyl-[acyl-carrier protein] reductase: fabG, DR75_769.
(7) (3R)-3-Hydroxyhexanoyl-[acyl-carrier protein] <=> trans-Hex-2-enoyl-[acp]. (3R)-3-Hydroxyhexanoyl-[acyl-carrier protein] <=> trans-Hex-2-enoyl-[acp] + H2O (R04954, EC 4.2.1.59). Catalysed by 3-hydroxyacyl-[acyl-carrier-protein] dehydratase: fabZ.
(8) trans-Hex-2-enoyl-[acp] <=> Hexanoyl-[acp]. Hexanoyl-[acp] + NAD+ <=> trans-Hex-2-enoyl-[acp] + NADH + H+ (R04955, EC 1.3.1.9). Catalysed by enoyl-[acyl-carrier protein] reductase I: fabI; enoyl-[acyl-carrier protein] reductase II: DR75_1577. Alternatively: Hexanoyl-[acp] + NADP+ <=> trans-Hex-2-enoyl-[acp] + NADPH + H+ (R04956, EC 1.3.1.10). Catalysed by enoyl-[acyl-carrier protein] reductase I: fabI.
(9) Hexanoyl-[acp] + Malonyl-[acyl-carrier protein] => 3-Oxooctanoyl-[acp]. Hexanoyl-[acp] + Malonyl-[acyl-carrier protein] <=> 3-Oxooctanoyl-[acp] + CO2 + Acyl-carrier protein (R04957, EC 2.3.1.179). Catalysed by 3-oxoacyl-[acyl-carrier-protein] synthase II: fabF.
(10) 3-Oxooctanoyl-[acp] <=> (3R)-3-Hydroxyoctanoyl-[acyl-carrier protein]. (3R)-3-Hydroxyoctanoyl-[acyl-carrier protein] + NADP+ <=> 3-Oxooctanoyl-[acp] + NADPH + H+ (R04536, EC 1.1.1.100). Catalysed by 3-oxoacyl-[acyl-carrier protein] reductase: fabG, DR75_769.
(11) (3R)-3-Hydroxyoctanoyl-[acyl-carrier protein] <=> trans-Oct-2-enoyl-[acp]. (3R)-3-Hydroxyoctanoyl-[acyl-carrier protein] <=> trans-Oct-2-enoyl-[acp] + H2O (R04537, EC 4.2.1.59). Catalysed by 3-hydroxyacyl-[acyl-carrier-protein] dehydratase: fabZ.
(12) trans-Oct-2-enoyl-[acp] <=> Octanoyl-[acp]. Octanoyl-[acp] + NAD+ <=> trans-Oct-2-enoyl-[acp] + NADH + H+ (R04958, EC 1.3.1.9). Catalysed by enoyl-[acyl-carrier protein] reductase I: fabI; enoyl-[acyl-carrier protein] reductase II: DR75_1577. Alternatively: Octanoyl-[acp] + NADP+ <=> trans-Oct-2-enoyl-[acp] + NADPH + H+ (R04959, EC 1.3.1.10). Catalysed by enoyl-[acyl-carrier protein] reductase I: fabI.
(13) Octanoyl-[acp] + Malonyl-[acyl-carrier protein] => 3-Oxodecanoyl-[acp]. Octanoyl-[acp] + Malonyl-[acyl-carrier protein] <=> 3-Oxodecanoyl-[acp] + CO2 + Acyl-carrier protein (R04960, EC 2.3.1.179). Catalysed by 3-oxoacyl-[acyl-carrier-protein] synthase II: fabF.
(14) 3-Oxodecanoyl-[acp] <=> (3R)-3-Hydroxydecanoyl-[acyl-carrier protein]. (3R)-3-Hydroxydecanoyl-[acyl-carrier protein] + NADP+ <=> 3-Oxodecanoyl-[acp] + NADPH (R04534, EC 1.1.1.100). Catalysed by 3-oxoacyl-[acyl-carrier protein] reductase: fabG, DR75_769.
(15) (3R)-3-Hydroxydecanoyl-[acyl-carrier protein] <=> trans-Dec-2-enoyl-[acp]. (3R)-3-Hydroxydecanoyl-[acyl-carrier protein] <=> trans-Dec-2-enoyl-[acp] + H2O (R04535, EC 4.2.1.59). Catalysed by 3-hydroxyacyl-[acyl-carrier-protein] dehydratase: fabZ.
(16) trans-Dec-2-enoyl-[acp] <=> Decanoyl-[acp]. Decanoyl-[acp] + NAD+ <=> trans-Dec-2-enoyl-[acp] + NADH + H+ (R04961, EC 1.3.1.9). Catalysed by enoyl-[acyl-carrier protein] reductase I: fabI; enoyl-[acyl-carrier protein] reductase II: DR75_1577. Alternatively: Decanoyl-[acp] + NADP+ <=> trans-Dec-2-enoyl-[acp] + NADPH + H+ (R04962, EC 1.3.1.10). Catalysed by enoyl-[acyl-carrier protein] reductase I: fabI.
(17) Decanoyl-[acp] + Malonyl-[acyl-carrier protein] => 3-Oxododecanoyl-[acp]. Decanoyl-[acp] + Malonyl-[acyl-carrier protein] <=> 3-Oxododecanoyl-[acp] + CO2 + Acyl-carrier protein (R04963, EC 2.3.1.179). Catalysed by 3-oxoacyl-[acyl-carrier-protein] synthase II: fabF.
(18) 3-Oxododecanoyl-[acp] <=> (3R)-3-Hydroxydodecanoyl-[acyl-carrier protein]. (3R)-3-Hydroxydodecanoyl-[acyl-carrier protein] + NADP+ <=> 3-Oxododecanoyl-[acp] + NADPH + H+ (R04964, EC 1.1.1.100). Catalysed by 3-oxoacyl-[acyl-carrier protein] reductase: fabG, DR75_769.
(19) (3R)-3-Hydroxydodecanoyl-[acyl-carrier protein] <=> trans-Dodec-2-enoyl-[acp]. (3R)-3-Hydroxydodecanoyl-[acyl-carrier protein] <=> trans-Dodec-2-enoyl-[acp] + H2O (R04965, EC 4.2.1.59). Catalysed by 3-hydroxyacyl-[acyl-carrier-protein] dehydratase: fabZ.
(20) trans-Dodec-2-enoyl-[acp] <=> Dodecanoyl-[acyl-carrier protein]. Dodecanoyl-[acyl-carrier protein] + NAD+ <=> trans-Dodec-2-enoyl-[acp] + NADH + H+ (R04724, EC 1.3.1.9). Catalysed by enoyl-[acyl-carrier protein] reductase I: fabI; enoyl-[acyl-carrier protein] reductase II: DR75_1577. Alternatively: Dodecanoyl-[acyl-carrier protein] + NADP+ <=> trans-Dodec-2-enoyl-[acp] + NADPH + H+ (R04725, EC 1.3.1.10). Catalysed by enoyl-[acyl-carrier protein] reductase I: fabI.
(21) Dodecanoyl-[acyl-carrier protein] + Malonyl-[acyl-carrier protein] => 3-Oxotetradecanoyl-[acp]. Dodecanoyl-[acyl-carrier protein] + Malonyl-[acyl-carrier protein] <=> 3-Oxotetradecanoyl-[acp] + CO2 + Acyl-carrier protein (R04726, EC 2.3.1.179). Catalysed by 3-oxoacyl-[acyl-carrier-protein] synthase II: fabF.
(22) 3-Oxotetradecanoyl-[acp] <=> (3R)-3-Hydroxytetradecanoyl-[acyl-carrier protein]. (3R)-3-Hydroxytetradecanoyl-[acyl-carrier protein] + NADP+ <=> 3-Oxotetradecanoyl-[acp] + NADPH + H+ (R04566, EC 1.1.1.100). Catalysed by 3-oxoacyl-[acyl-carrier protein] reductase: fabG, DR75_769.
(23) (3R)-3-Hydroxytetradecanoyl-[acyl-carrier protein] <=> trans-Tetradec-2-enoyl-[acp]. (3R)-3-Hydroxytetradecanoyl-[acyl-carrier protein] <=> trans-Tetradec-2-enoyl-[acp] + H2O (R04568, EC 4.2.1.59). Catalysed by 3-hydroxyacyl-[acyl-carrier-protein] dehydratase: fabZ.
(24) trans-Tetradec-2-enoyl-[acp] <=> Tetradecanoyl-[acp]. Tetradecanoyl-[acp] + NAD+ <=> trans-Tetradec-2-enoyl-[acp] + NADH + H+ (R04966, EC 1.3.1.9). Catalysed by enoyl-[acyl-carrier protein] reductase I: fabI; enoyl-[acyl-carrier protein] reductase II: DR75_1577. Alternatively: Tetradecanoyl-[acp] + NADP+ <=> trans-Tetradec-2-enoyl-[acp] + NADPH + H+ (R04967, EC 1.3.1.10). Catalysed by enoyl-[acyl-carrier protein] reductase I: fabI.
(25) Tetradecanoyl-[acp] + Malonyl-[acyl-carrier protein] => 3-Oxohexadecanoyl-[acp]. Tetradecanoyl-[acp] + Malonyl-[acyl-carrier protein] <=> 3-Oxohexadecanoyl-[acp] + CO2 + Acyl-carrier protein (R04968, EC 2.3.1.179). Catalysed by 3-oxoacyl-[acyl-carrier-protein] synthase II: fabF.
(26) 3-Oxohexadecanoyl-[acp] <=> (3R)-3-Hydroxypalmitoyl-[acyl-carrier protein]. (3R)-3-Hydroxypalmitoyl-[acyl-carrier protein] + NADP+ <=> 3-Oxohexadecanoyl-[acp] + NADPH + H+ (R04543, EC 1.1.1.100). Catalysed by 3-oxoacyl-[acyl-carrier protein] reductase: fabG, DR75_769.
(27) (3R)-3-Hydroxypalmitoyl-[acyl-carrier protein] <=> trans-Hexadec-2-enoyl-[acp]. (3R)-3-Hydroxypalmitoyl-[acyl-carrier protein] <=> trans-Hexadec-2-enoyl-[acp] + H2O (R04544, EC 4.2.1.59). Catalysed by 3-hydroxyacyl-[acyl-carrier-protein] dehydratase: fabZ.
(28) trans-Hexadec-2-enoyl-[acp] <=> Hexadecanoyl-[acp]. Hexadecanoyl-[acp] + NAD+ <=> trans-Hexadec-2-enoyl-[acp] + NADH + H+ (R04969, EC 1.3.1.9). Catalysed by enoyl-[acyl-carrier protein] reductase I: fabI; enoyl-[acyl-carrier protein] reductase II: DR75_1577. Alternatively: Hexadecanoyl-[acp] + NADP+ <=> trans-Hexadec-2-enoyl-[acp] + NADPH + H+ (R04970, EC 1.3.1.10). Catalysed by enoyl-[acyl-carrier protein] reductase I: fabI.

Fatty acid biosynthesis, initiation (module M00082, complete in this genome):
(1) Acetyl-CoA <=> Malonyl-CoA. ATP + Acetyl-CoA + HCO3- <=> ADP + Orthophosphate + Malonyl-CoA (R00742, EC 6.4.1.2). Catalysed by acetyl-CoA carboxylase, biotin carboxylase subunit: accC (DR75_1571); acetyl-CoA carboxylase carboxyl transferase subunit alpha: accA (DR75_1569); acetyl-CoA carboxylase carboxyl transferase subunit beta: accD (DR75_1570); acetyl-CoA carboxylase biotin carboxyl carrier protein: accB (DR75_1573).
(2) Malonyl-CoA => Malonyl-[acyl-carrier protein]. Malonyl-CoA + Acyl-carrier protein <=> CoA + Malonyl-[acyl-carrier protein] (R01626, EC 2.3.1.39). Catalysed by [acyl-carrier-protein] S-malonyltransferase: fabD (DR75_1576).
(3) From the substrate of step 1: Acetyl-CoA => Acetyl-[acyl-carrier protein]. Reaction R01624. No gene is listed for this step.
(4) Acetyl-[acyl-carrier protein] + Malonyl-[acyl-carrier protein] => Acetoacetyl-[acp]. Reaction R04355 (fabF), as in step 1 of module M00083.
Alternative to steps 3-4: Acetyl-CoA + Malonyl-[acyl-carrier protein] => Acetoacetyl-[acp]. Acetyl-CoA + Malonyl-[acyl-carrier protein] <=> Acetoacetyl-[acp] + CoA + CO2 (R10707, EC 2.3.1.180). Catalysed by 3-oxoacyl-[acyl-carrier-protein] synthase III: fabH (DR75_1579).

Further reactions:
Acyl-[acyl-carrier protein] + Malonyl-[acyl-carrier protein] => 3-Oxoacyl-[acyl-carrier protein]. Acyl-[acyl-carrier protein] + Malonyl-[acyl-carrier protein] <=> 3-Oxoacyl-[acyl-carrier protein] + CO2 + Acyl-carrier protein (R02768, EC 2.3.1.179). Catalysed by 3-oxoacyl-[acyl-carrier-protein] synthase II: fabF.
3-Oxoacyl-[acyl-carrier protein] <=> (3R)-3-Hydroxyacyl-[acyl-carrier protein]. (3R)-3-Hydroxyacyl-[acyl-carrier protein] + NADP+ <=> 3-Oxoacyl-[acyl-carrier protein] + NADPH + H+ (R02767, EC 1.1.1.100). Catalysed by 3-oxoacyl-[acyl-carrier protein] reductase: fabG, DR75_769.
(3R)-3-Hydroxyacyl-[acyl-carrier protein] <=> trans-2,3-Dehydroacyl-[acyl-carrier protein]. (3R)-3-Hydroxyacyl-[acyl-carrier protein] <=> trans-2,3-Dehydroacyl-[acyl-carrier protein] + H2O (R10208, EC 4.2.1.59). Catalysed by 3-hydroxyacyl-[acyl-carrier-protein] dehydratase: fabZ.
trans-2,3-Dehydroacyl-[acyl-carrier protein] <=> Acyl-[acyl-carrier protein]. Acyl-[acyl-carrier protein] + NAD+ <=> trans-2,3-Dehydroacyl-[acyl-carrier protein] + NADH + H+ (R01403, EC 1.3.1.9). Catalysed by enoyl-[acyl-carrier protein] reductase I: fabI; enoyl-[acyl-carrier protein] reductase II: DR75_1577.
trans-2,3-Dehydroacyl-[acyl-carrier protein] <=> Acyl-[acyl-carrier protein]. Acyl-[acyl-carrier protein] + NADP+ <=> trans-2,3-Dehydroacyl-[acyl-carrier protein] + NADPH + H+ (R01404, EC 1.3.1.10). Catalysed by enoyl-[acyl-carrier protein] reductase I: fabI.
Hexadecanoyl-[acp] + Malonyl-[acyl-carrier protein] => 3-Oxostearoyl-[acp]. Hexadecanoyl-[acp] + Malonyl-[acyl-carrier protein] <=> 3-Oxostearoyl-[acp] + Acyl-carrier protein + CO2 (R07762, EC 2.3.1.179). Catalysed by 3-oxoacyl-[acyl-carrier-protein] synthase II: fabF.
3-Oxostearoyl-[acp] <=> (3R)-3-Hydroxyoctadecanoyl-[acyl-carrier protein]. 3-Oxostearoyl-[acp] + NADPH + H+ <=> (3R)-3-Hydroxyoctadecanoyl-[acyl-carrier protein] + NADP+ (R07763, EC 1.1.1.100). Catalysed by 3-oxoacyl-[acyl-carrier protein] reductase: fabG, DR75_769.
(3R)-3-Hydroxyoctadecanoyl-[acyl-carrier protein] <=> (2E)-Octadecenoyl-[acp]. (3R)-3-Hydroxyoctadecanoyl-[acyl-carrier protein] <=> (2E)-Octadecenoyl-[acp] + H2O (R07764, EC 2.3.1.-, 4.2.1.-). Catalysed by 3-hydroxyacyl-[acyl-carrier-protein] dehydratase: fabZ.
(2E)-Octadecenoyl-[acp] <=> Octadecanoyl-[acyl-carrier protein]. (2E)-Octadecenoyl-[acp] + NADH + H+ <=> Octadecanoyl-[acyl-carrier protein] + NAD+ (R07765, EC 1.3.1.9). Catalysed by enoyl-[acyl-carrier protein] reductase I: fabI; enoyl-[acyl-carrier protein] reductase II: DR75_1577.

Other genes on the map:
DR75_1578: phosphopantetheine attachment site family protein [K02078]
acpP (DR75_1823): acyl carrier protein [K02078]

Modules complete in this genome:
Fatty acid biosynthesis, initiation (M00082)
Fatty acid biosynthesis, elongation (M00083)
